Cardiolipin Biosynthesis CL(22:5(7Z,10Z,13Z,16Z,19Z)/22:5(7Z,10Z,13Z,16Z,19Z)/16:1(9Z)/18:1(9Z)) (SMP0342206)

Organism: Mus musculus
Category: Metabolite Pathway / Metabolic

Description:
Cardiolipin (CL) is an important component of the inner mitochondrial membrane where it constitutes about 20% of the total lipid composition. It is essential for the optimal function of numerous enzymes that are involved in mitochondrial energy metabolism (Wikipedia). Cardiolipin biosynthesis occurs mainly in the mitochondria, but there also exists an alternative synthesis route for CDP-diacylglycerol that takes place in the endoplasmic reticulum. This second route may supplement this pathway. All membrane-localized enzymes are coloured dark green in the image. First, dihydroxyacetone phosphate (or glycerone phosphate) from glycolysis is used by the cytosolic enzyme glycerol-3-phosphate dehydrogenase [NAD(+)] to synthesize sn-glycerol 3-phosphate. Second, the mitochondrial outer membrane enzyme glycerol-3-phosphate acyltransferase esterifies an acyl-group to the sn-1 position of sn-glycerol 3-phosphate to form 1-acyl-sn-glycerol 3-phosphate (lysophosphatidic acid or LPA). Third, the enzyme 1-acyl-sn-glycerol-3-phosphate acyltransferase converts LPA into phosphatidic acid (PA or 1,2-diacyl-sn-glycerol 3-phosphate) by esterifying an acyl-group to the sn-2 position of the glycerol backbone. PA is then transferred to the inner mitochondrial membrane to continue cardiolipin synthesis. Fourth, magnesium-dependent phosphatidate cytidylyltransferase catalyzes the conversion of PA into CDP-diacylglycerol. Fifth, CDP-diacylglycerol--glycerol-3-phosphate 3-phosphatidyltransferase synthesizes phosphatidylglycerophosphate (PGP). Sixth, phosphatidylglycerophosphatase and protein-tyrosine phosphatase dephosphorylates PGP to form phosphatidylglycerol (PG). Last, cardiolipin synthase catalyzes the synthesis of cardiolipin by transferring a phosphatidyl group from a second CDP-diacylglycerol to PG. It requires a divalent metal cation cofactor.

References:
PMID 3027100, PMID 3755721, PMID 3015943, PMID 1721057, PMID 16682971, PMID 16141072